BiGGr 562_28149: genome-scale metabolic model of Escherichia coli (genome 562.28149)
A strain model in the BiGGr repository.

The model has 2731 reactions, 1940 metabolites and 1493 genes. Metabolites by compartment: cytosol 1131, periplasm 467, extracellular space 342.
The model file names no subsystems; reactions are grouped by the subsystem or pathway that their identifiers have in BiGG, VMH, KEGG or MetaCyc, so a group may be only a fragment of its pathway.

Subsystems (reactions, genes):
- Reactions with no subsystem: 578, 252
- Exchange and demand reactions: 337, 0
- Transport, Inner Membrane: 301, 270
- Transport, Outer Membrane Porin: 268, 9
- Alternate Carbon Metabolism: 208, 204
- Cofactor and Prosthetic Group Biosynthesis: 145, 131
- Transport: 132, 105
- Nucleotide Salvage Pathway: 128, 85
- Inorganic Ion Transport and Metabolism: 68, 68
- Cell Envelope Biosynthesis: 54, 40
- Oxidative Phosphorylation: 49, 94
- Glycerophospholipid metabolism: 39, 11
- Transport, Outer Membrane: 39, 21
- Arginine and proline metabolism: 38, 39
- Membrane Lipid Metabolism: 29, 10
- Purine and Pyrimidine Biosynthesis: 26, 21
- Tyrosine, Tryptophan, and Phenylalanine Metabolism: 24, 24
- Lipopolysaccharide Biosynthesis / Recycling: 22, 23
- Threonine and Lysine Metabolism: 19, 25
- Glycolysis / Gluconeogenesis: 18, 31
- Glycine and Serine Metabolism: 18, 20
- Valine, leucine, and isoleucine metabolism: 16, 16
- Nitrogen metabolism: 14, 10
- Methionine Metabolism: 14, 10
- Citric Acid Cycle: 12, 21
- Cysteine Metabolism: 12, 20
- Pentose phosphate pathway: 12, 14
- Nucleotide Metabolism: 9, 9
- Pyruvate metabolism: 9, 24
- Methylglyoxal Metabolism: 9, 10
- Alanine and Aspartate Metabolism: 8, 12
- Histidine metabolism: 8, 9
- Metabolite Repair: 8, 2
- Anaplerotic Reactions: 7, 9
- Folate Metabolism: 7, 8
- Cofactor and Prosthetic Group Metabolism: 5, 7
- Glyoxylate Metabolism: 5, 4
- Murein Recycling: 5, 5
- Glutamate metabolism: 4, 6
- Purine metabolism: 3, 2
- Amino Acid Metabolism: 2, 2
- Carbohydrates and related molecules: 2, 2
- Alternate Carbon: 2, 1
- Inorganic polyphosphates metabolism: 1, 3
- Vitamins & Cofactor Biosynthesis: 1, 1
- Nicotinate and nicotinamide metabolism: 1, 2
- Cell Wall/Membrane/Envelope Metabolism: 1, 1
- Folate biosynthesis: 1, 1
- Nucleotides and nucleic acids: 1, 0
- Carbohydrate Metabolism: 1, 1
- Pyrimidine metabolism: 1, 2
- Glycine, serine and threonine metabolism: 1, 1
- Alternate Carbon and Nitrogen source, Amines and Polyamines Metabolism: 1, 1
- Galactose metabolism: 1, 1
- Amino acids and related molecules: 1, 1
- ROS Detoxification: 1, 2
- Other Amino Acid Metabolism: 1, 1
- Biomass and maintenance functions: 1, 0
- Benzoate degradation: 1, 1
- Glutathione metabolism: 1, 1
- Vitamin B6 metabolism: 1, 1

Biomass reaction Biomass reaction: 0.000223 (6R)-10-formyltetrahydrofolate(2-) [cytosol] + 2.6e-05 di-mu-sulfido-diiron(2+) [cytosol] + 0.000223 3-(all-trans-octaprenyl)benzene-1,2-diol [cytosol] + 0.00026 tetra-mu3-sulfido-tetrairon(2+) [cytosol] + 0.513689 L-alanine [cytosol] + 0.000223 (S)-S-adenosyl-L-methionine [cytosol] + 0.295792 L-argininium(1+) [cytosol] + 0.241055 L-asparagine [cytosol] + 0.241055 L-aspartate(1-) [cytosol] + 75.5522 ATP(4-) [cytosol] + 2e-06 biotinate [cytosol] + 0.005205 calcium(2+) [cytosol] + 0.005205 chloride [cytosol] + 0.000576 coenzyme A(4-) [cytosol] + 2.5e-05 cobalt(2+) [cytosol] + 0.133508 CTP(4-) [cytosol] + 0.000709 copper(2+) [cytosol] + 0.09158 L-cysteine zwitterion [cytosol] + 0.026166 dATP(4-) [cytosol] + 0.027017 dCTP(4-) [cytosol] + 0.027017 dGTP(4-) [cytosol] + 0.026166 dTTP(4-) [cytosol] + 0.000223 Flavin adenine dinucleotide oxidized [cytosol] + 0.006715 iron(2+) [cytosol] + 0.007808 iron(3+) [cytosol] + 0.26316 L-glutamine [cytosol] + 0.26316 L-glutamate(1-) [cytosol] + 0.612638 glycine [cytosol] + 0.215096 GTP(4-) [cytosol] + 70.0288 water [cytosol] + 0.094738 L-histidine zwitterion [cytosol] + 0.290529 L-isoleucine zwitterion [cytosol] + 0.195193 potassium(1+) [cytosol] + 0.019456 (KDO)2-lipid IVA(6-) [extracellular space] + 0.450531 L-leucine zwitterion [cytosol] + 0.343161 L-lysinium(1+) [cytosol] + 0.153686 L-methionine [cytosol] + 0.008675 magnesium(2+) [cytosol] + 0.000223 (6R)-5,10-methylenetetrahydrofolate(2-) [cytosol] + 0.000691 manganese(2+) [cytosol] + 7e-06 molybdate [cytosol] + 0.013894 Two disacharide linked murein units, pentapeptide crosslinked tetrapeptide (A2pm->D-ala) (middle of chain) [periplasm] + 0.001831 NAD(1-) [cytosol] + 0.000447 NADP(3-) [cytosol] + 0.013013 ammonium [cytosol] + 0.000323 nickel(2+) [cytosol] + 0.063814 1,2-dihexadecanoyl-sn-glycero-3-phosphoethanolamine zwitterion [periplasm] + 0.075214 Phosphatidylethanolamine (dihexadec-9enoyl, n-C16:1) [periplasm] + 0.185265 L-phenylalanine zwitterion [cytosol] + 0.000223 ferroheme b(2-) [cytosol] + 0.221055 L-proline [cytosol] + 0.000223 pyridoxal 5'-phosphate(2-) [cytosol] + 0.000223 riboflavin [cytosol] + 0.215792 L-serine [cytosol] + 0.000223 siroheme(8-) [cytosol] + 0.004338 sulfate [cytosol] + 9.8e-05 succinyl-CoA(5-) [cytosol] + 0.000223 (6S)-5,6,7,8-tetrahydrofolate(2-) [cytosol] + 0.000223 thiamine(1+) diphosphate(3-) [cytosol] + 0.253687 L-threonine zwitterion [cytosol] + 0.056843 L-tryptophan zwitterion [cytosol] + 0.137896 L-tyrosine [cytosol] + 5.5e-05 ditrans,polycis-undecaprenyl diphosphate(3-) [cytosol] + 0.144104 UTP(4-) [cytosol] + 0.423162 L-valine zwitterion [cytosol] + 0.000341 zinc(2+) [cytosol] => 75.3772 ADP(3-) [cytosol] + 75.3772 hydron [cytosol] + 75.3732 hydrogenphosphate [cytosol] + 0.773903 diphosphate(3-) [cytosol]

Biomass reaction Biomass reaction: 0.000223 (6R)-10-formyltetrahydrofolate(2-) [cytosol] + 0.000223 2-demethylmenaquinol-8 [cytosol] + 2.5e-05 di-mu-sulfido-diiron(2+) [cytosol] + 0.000248 tetra-mu3-sulfido-tetrairon(2+) [cytosol] + 0.000223 5-Methyltetrahydrofolate [cytosol] + 0.000279 acetyl-CoA(4-) [cytosol] + 0.000223 cobamamide [cytosol] + 0.499149 L-alanine [cytosol] + 0.000223 (S)-S-adenosyl-L-methionine [cytosol] + 0.28742 L-argininium(1+) [cytosol] + 0.234232 L-asparagine [cytosol] + 0.234232 L-aspartate(1-) [cytosol] + 75.5522 ATP(4-) [cytosol] + 2e-06 biotinate [cytosol] + 0.004952 calcium(2+) [cytosol] + 0.000223 chorismate(2-) [cytosol] + 0.004952 chloride [cytosol] + 0.002944 Cardiolipin (tetrahexadecanoyl, n-C16:0) [periplasm] + 0.00229 Cardiolipin (tetrahexadec-9-enoyl, n-C16:1) [periplasm] + 0.00118 Cardiolipin (tetraoctadec-11-enoyl, n-C18:1) [periplasm] + 0.000168 coenzyme A(4-) [cytosol] + 2.4e-05 cobalt(2+) [cytosol] + 0.008151 Core oligosaccharide lipid A [extracellular space] + 0.129799 CTP(4-) [cytosol] + 0.000674 copper(2+) [cytosol] + 0.088988 L-cysteine zwitterion [cytosol] + 0.024805 dATP(4-) [cytosol] + 0.025612 dCTP(4-) [cytosol] + 0.025612 dGTP(4-) [cytosol] + 0.024805 dTTP(4-) [cytosol] + 0.000223 enterobactin [cytosol] + 0.000223 Flavin adenine dinucleotide oxidized [cytosol] + 0.006388 iron(2+) [cytosol] + 0.007428 iron(3+) [cytosol] + 0.255712 L-glutamine [cytosol] + 0.255712 L-glutamate(1-) [cytosol] + 0.595297 glycine [cytosol] + 0.154187 Glycogen [cytosol] + 0.000223 glutathionate(1-) [cytosol] + 0.209121 GTP(4-) [cytosol] + 70.0288 water [cytosol] + 0.000223 ferroheme o(2-) [cytosol] + 0.092056 L-histidine zwitterion [cytosol] + 0.282306 L-isoleucine zwitterion [cytosol] + 0.18569 potassium(1+) [cytosol] + 0.437778 L-leucine zwitterion [cytosol] + 3e-06 Lipoate (protein bound) [cytosol] + 0.333448 L-lysinium(1+) [cytosol] + 3.1e-05 malonyl-CoA(5-) [cytosol] + 0.149336 L-methionine [cytosol] + 0.008253 magnesium(2+) [cytosol] + 0.000223 (6R)-5,10-methylenetetrahydrofolate(2-) [cytosol] + 0.000658 manganese(2+) [cytosol] + 7e-06 molybdate [cytosol] + 7e-06 Molybdopterin cytosine dinucleotide [cytosol] + 7e-06 Molybdopterin guanine dinucleotide [cytosol] + 0.000223 menaquinol-8 [cytosol] + 0.001345 Two linked disacharide tripeptide murein units (uncrosslinked, middle of chain) [periplasm] + 0.000605 Two disacharide linked murein units, tripeptide crosslinked tetrapeptide (A2pm->D-ala) (middle of chain) [periplasm] + 0.005381 Two linked disacharide tetrapeptide murein units (uncrosslinked, middle of chain) [periplasm] + 0.005448 Two disacharide linked murein units, tetrapeptide corsslinked tetrapeptide (A2pm->D-ala) (middle of chain) [periplasm] + 0.000673 Three disacharide linked murein units (tetrapeptide crosslinked tetrapeptide (A2pm->D-ala) & tetrapeptide corsslinked tetrapeptide (A2pm->D-ala)) (middle of chain) [periplasm] + 0.001787 NAD(1-) [cytosol] + 4.5e-05 NADH(2-) [cytosol] + 0.000112 NADP(3-) [cytosol] + 0.000335 NADPH(4-) [cytosol] + 0.012379 ammonium [cytosol] + 0.000307 nickel(2+) [cytosol] + 0.044164 1,2-dihexadecanoyl-sn-glycero-3-phosphoethanolamine zwitterion [periplasm] + 0.03435 Phosphatidylethanolamine (dihexadec-9enoyl, n-C16:1) [periplasm] + 0.017704 Phosphatidylethanolamine (dioctadec-11-enoyl, n-C18:1) [periplasm] + 0.010599 Phosphatidylglycerol (dihexadecanoyl, n-C16:0) [periplasm] + 0.008244 Phosphatidylglycerol (dihexadec-9-enoyl, n-C16:1) [periplasm] + 0.004249 Phosphatidylglycerol (dioctadec-11-enoyl, n-C18:1) [periplasm] + 0.180021 L-phenylalanine zwitterion [cytosol] + 0.000223 ferroheme b(2-) [cytosol] + 0.214798 L-proline [cytosol] + 0.03327 1,4-butanediammonium [cytosol] + 0.000223 pyridoxal 5'-phosphate(2-) [cytosol] + 0.000223 ubiquinol-8 [cytosol] + 0.000223 riboflavin [cytosol] + 0.209684 L-serine [cytosol] + 0.000223 siroheme(8-) [cytosol] + 0.004126 sulfate [cytosol] + 0.006744 spermidine(3+) [cytosol] + 9.8e-05 succinyl-CoA(5-) [cytosol] + 0.000223 (6S)-5,6,7,8-tetrahydrofolate(2-) [cytosol] + 0.000223 thiamine(1+) diphosphate(3-) [cytosol] + 0.246506 L-threonine zwitterion [cytosol] + 0.055234 L-tryptophan zwitterion [cytosol] + 0.133993 L-tyrosine [cytosol] + 5.5e-05 ditrans,polycis-undecaprenyl diphosphate(3-) [cytosol] + 0.140101 UTP(4-) [cytosol] + 0.411184 L-valine zwitterion [cytosol] + 0.000324 zinc(2+) [cytosol] => 75.3772 ADP(3-) [cytosol] + 75.3772 hydron [cytosol] + 75.3732 hydrogenphosphate [cytosol] + 0.749831 diphosphate(3-) [cytosol]